Eubacterium rectale ERR1022318 (petemeng/metagenomics-best-practices): Threonine and Lysine Metabolism
Organism: an organism or community that the file does not name
10 reactions and 9 genes.
The model file names no subsystems; reactions are grouped by the subsystem or pathway that their identifiers have in BiGG, VMH, KEGG or MetaCyc, so a group may be only a fragment of its pathway.

reaction | equation | compartment | EC | gene rule | PMID
diaminopimelate epimerase | LL-2,6-Diaminoheptanedioate <=> meso-2,6-Diaminoheptanedioate | cytosol | 5.1.1.7 | ERR1022318.contigs.RAST.CDS.2314 | -
diaminopimelate decarboxylase | meso-2,6-Diaminoheptanedioate + H+ => CO2 + L-lysine | cytosol | 4.1.1.20 | ERR1022318.contigs.RAST.CDS.2426 | -
lysine decarboxylase | H+ + L-lysine => 1,5-Diaminopentane + CO2 | cytosol | 4.1.1.18 | ERR1022318.contigs.RAST.CDS.1089 or ERR1022318.contigs.RAST.CDS.638 | -
homoserine dehydrogenase (NADPH) | L-homoserine + NADP+ <=> L-Aspartate 4-semialdehyde + H+ + NADPH | cytosol | 1.1.1.3 | ERR1022318.contigs.RAST.CDS.2240 | -
aspartate-semialdehyde dehydrogenase | L-Aspartate 4-semialdehyde + NADP+ + phosphate <=> 4-Phospho-L-aspartate + H+ + NADPH | cytosol | 1.2.1.11 | ERR1022318.contigs.RAST.CDS.1929 | -
dihydrodipicolinate synthase | L-Aspartate 4-semialdehyde + Pyruvate => 2,3-Dihydrodipicolinate + 2 H2O + H+ | cytosol | 4.3.3.7 | - | -
dihydrodipicolinate reductase (NADPH) | 2,3-Dihydrodipicolinate + H+ + NADPH => NADP+ + 2,3,4,5-Tetrahydrodipicolinate | cytosol | 1.3.1.26 | - | -
homoserine kinase | ATP + L-homoserine => ADP + H+ + O-phosphonato-L-homoserine(2-) | cytosol | 2.7.1.39 | ERR1022318.contigs.RAST.CDS.1539 | -
Threonine Synthase | H2O + O-phosphonato-L-homoserine(2-) => phosphate + L-threonine | cytosol | 4.2.3.1 | ERR1022318.contigs.RAST.CDS.2929 | -
succinyldiaminopimelate transaminase | 2-Oxoglutarate + N-Succinyl-LL-2,6-diaminoheptanedioate <=> L-glutamate + N-Succinyl-2-L-amino-6-oxoheptanedioate | cytosol | 2.6.1.17 | ERR1022318.contigs.RAST.CDS.746 | -